Cardiolipin Biosynthesis CL(8:0/i-14:0/16:0/16:0) (SMP0386472)

Organism: Homo sapiens
Category: Metabolite Pathway / Metabolic

Reactions among these elements:
1. Dihydroxyacetone phosphate + NADH => Glycerol 3-phosphate + NAD; catalyst: Glycerol-3-phosphate dehydrogenase [NAD(+)], cytoplasmic (GPD1)
2. Octanoyl-CoA + Glycerol 3-phosphate => Coenzyme A + LysoPA(8:0/0:0); catalyst: Glycerol-3-phosphate acyltransferase (GPAM)
3. LysoPA(8:0/0:0) + Isotetradecanoyl-CoA => Coenzyme A + PA(8:0/i-14:0); catalyst: 1-Acyl-sn-glycerol-3-phosphate acyltransferase epsilon

Proteins:
Glycerol-3-phosphate dehydrogenase [NAD(+)], cytoplasmic (GPD1, P21695); 1-Acyl-sn-glycerol-3-phosphate acyltransferase epsilon (AGPAT5, Q9NUQ2); Phosphatidate cytidylyltransferase 2 (CDS2, O95674); CDP-diacylglycerol--glycerol-3-phosphate 3-phosphatidyltransferase, mitochondrial (PGS1, Q32NB8); Phosphatidylglycerophosphatase and protein-tyrosine phosphatase 1 (PTPMT1, Q8WUK0); Cardiolipin synthase (CRLS1, Q9UJA2); Glycerol-3-phosphate acyltransferase

Genes in the diagram:
GPAM

Metabolites:
CDP-DG(16:0/16:0); Coenzyme A; Cytidine monophosphate; Cytidine triphosphate; Dihydroxyacetone phosphate; Glycerol 3-phosphate; Hydrogen Ion; Isotetradecanoyl-CoA; LysoPA(8:0/0:0); NAD; NADH; Octanoyl-CoA; PA(8:0/i-14:0); PG(16:0/16:0); Phosphate; Pyrophosphate; Water

Description:
Cardiolipin (CL) is an important component of the inner mitochondrial membrane where it constitutes about 20% of the total lipid composition. It is essential for the optimal function of numerous enzymes that are involved in mitochondrial energy metabolism (Wikipedia). Cardiolipin biosynthesis occurs mainly in the mitochondria, but there also exists an alternative synthesis route for CDP-diacylglycerol that takes place in the endoplasmic reticulum. This second route may supplement this pathway. All membrane-localized enzymes are coloured dark green in the image. First, dihydroxyacetone phosphate (or glycerone phosphate) from glycolysis is used by the cytosolic enzyme glycerol-3-phosphate dehydrogenase [NAD(+)] to synthesize sn-glycerol 3-phosphate. Second, the mitochondrial outer membrane enzyme glycerol-3-phosphate acyltransferase esterifies an acyl-group to the sn-1 position of sn-glycerol 3-phosphate to form 1-acyl-sn-glycerol 3-phosphate (lysophosphatidic acid or LPA). Third, the enzyme 1-acyl-sn-glycerol-3-phosphate acyltransferase converts LPA into phosphatidic acid (PA or 1,2-diacyl-sn-glycerol 3-phosphate) by esterifying an acyl-group to the sn-2 position of the glycerol backbone. PA is then transferred to the inner mitochondrial membrane to continue cardiolipin synthesis. Fourth, magnesium-dependent phosphatidate cytidylyltransferase catalyzes the conversion of PA into CDP-diacylglycerol. Fifth, CDP-diacylglycerol--glycerol-3-phosphate 3-phosphatidyltransferase synthesizes phosphatidylglycerophosphate (PGP). Sixth, phosphatidylglycerophosphatase and protein-tyrosine phosphatase dephosphorylates PGP to form phosphatidylglycerol (PG). Last, cardiolipin synthase catalyzes the synthesis of cardiolipin by transferring a phosphatidyl group from a second CDP-diacylglycerol to PG. It requires a divalent metal cation cofactor.

References:
PMID 16678169, PMID 21173190, PMID 22409430, PMID 16460752, PMID 24549054, PMID 7772607, PMID 14702039, PMID 17974005